Pathway: Toluene degradation - Pseudomonas fluorescens A506
KEGG pathway pfc00623
Organism: Pseudomonas fluorescens A506 (Prokaryotes > Bacteria > other Gammaproteobacteria > Pseudomonas)
The steps and any description are KEGG's general ones. This genome's genes are matched to them by orthology.
Class: Metabolism > Xenobiotics biodegradation and metabolism

## Reactions
  4-Methylcatechol => 3-Methyl-cis,cis-hexadienedioate. 4-Methylcatechol + Oxygen <=> 3-Methyl-cis,cis-hexadienedioate (R05299, EC 1.13.11.1). Catalysed by catechol 1,2-dioxygenase: catA (PflA506_4482).
  3-Methyl-cis,cis-hexadienedioate => 4-Methylmuconolactone. 4-Methylmuconolactone <=> 3-Methyl-cis,cis-hexadienedioate (R05300, EC 5.5.1.1). Catalysed by muconate cycloisomerase: catB (PflA506_4484).
  3-Methyl-cis,cis-hexadienedioate <=> 3-Methylmuconolactone (R09229, EC 5.5.1.1). Catalysed by muconate cycloisomerase: catB.
